modelCM (egreen18/LrGG_GEM): genome-scale metabolic model of an organism or community that the file does not name
File modelCM.mat in the GitHub repository egreen18/LrGG_GEM.
Lactobacillus rhamonosus GG model from genome file.

The model has 1458 reactions, 1027 metabolites and 668 genes. Metabolites by compartment: cytosol 718, extracellular space 176, periplasm 133.
The model file names no subsystems; reactions are grouped by the subsystem or pathway that their identifiers have in BiGG, VMH, KEGG or MetaCyc, so a group may be only a fragment of its pathway.

Subsystems (reactions, genes):
- Exchange and demand reactions: 175, 0
- Transport: 123, 144
- Transport, Inner Membrane: 105, 73
- Cell Envelope Biosynthesis: 91, 30
- Alternate Carbon Metabolism: 88, 82
- Nucleotide Salvage Pathway: 85, 37
- Cofactor and Prosthetic Group Biosynthesis: 72, 49
- Glycerophospholipid metabolism: 66, 10
- Transport, Outer Membrane Porin: 47, 1
- Lipopolysaccharide Biosynthesis / Recycling: 42, 10
- Transport, extracellular: 39, 24
- Inorganic Ion Transport and Metabolism: 29, 21
- Purine and Pyrimidine Biosynthesis: 25, 28
- Arginine and proline metabolism: 23, 12
- Methionine Metabolism: 21, 11
- Glycolysis / Gluconeogenesis: 21, 31
- Oxidative Phosphorylation: 20, 17
- Membrane Lipid Metabolism: 17, 11
- Amino acids and related molecules: 16, 12
- Reactions with no subsystem: 15, 8
- Tyrosine, Tryptophan, and Phenylalanine Metabolism: 14, 11
- Fatty acid synthesis: 14, 4
- Cysteine Metabolism: 13, 10
- Threonine and Lysine Metabolism: 13, 15
- Fatty Acid Metabolism: 13, 1
- Nucleotides and nucleic acids: 12, 7
- Carbohydrates and related molecules: 12, 12
- Histidine metabolism: 11, 11
- Folate Metabolism: 11, 7
- Pentose phosphate pathway: 11, 15
- Valine, leucine, and isoleucine metabolism: 10, 2
- Pyruvate metabolism: 9, 12
- Membrane Metabolism: 9, 1
- Murein Recycling: 6, 5
- Alanine and Aspartate Metabolism: 6, 8
- Starch and sucrose metabolism: 6, 5
- Sterol Biosynthesis: 6, 3
- Glycine and Serine Metabolism: 6, 6
- Anaplerotic Reactions: 5, 6
- Transport, Outer Membrane: 4, 1
- 4 hydroxyphenylacetate catabolism: 4, 2
- Galactose metabolism: 4, 4
- Citric Acid Cycle: 4, 6
- Nitrogen metabolism: 4, 2
- Methylglyoxal Metabolism: 4, 7
- Butanoate metabolism: 4, 2
- Pyrimidine metabolism: 4, 3
- Energy Metabolism: 4, 1
- Central Metabolism: 4, 4
- Xylan Metabolism: 4, 1
- Glutamate metabolism: 4, 5
- Vitamins and Cofactor Biosynthesis: 4, 2
- Murein Biosynthesis: 4, 4
- NAD Metabolism: 4, 2
- TCA cycle: 3, 3
- Purine metabolism: 3, 2
- ATP-driven transport: 3, 10
- Membrane bioenergetics: 3, 4
- Putative Transporters: 3, 2
- Glycine, serine, alanine, and threonine metabolism: 3, 2
- Glycolysis: 2, 2
- Tyrosine metabolism: 2, 1
- Nucleotide Metabolism: 2, 2
- Glycerolipid metabolism: 2, 3
- Aromatic Compound degradation: 2, 1
- Lipid & Cell Wall Metabolism: 2, 1
- Secondary transporters: 2, 1
- Polyprenyl Metabolism: 2, 1
- Fructose and mannose metabolism: 2, 4
- Phosphate and sulfur: 2, 1
- Glucan Metabolism: 2, 1
- Glyoxylate Metabolism: 2, 1
- Lipids: 2, 4
- Oxidoreduction of electron transfer metabolites: 2, 2
- Biomass and maintenance functions: 2, 3
- Amino Acid Metabolism: 2, 1
- Respiration: 2, 2
- Ubiquinone and other terpenoid-quinone biosynthesis: 1, 0
- Benzoate degradation: 1, 1
- Carbohydrate Metabolism: 1, 1
- Pyruvate Met: 1, 1
- Nucleotides: 1, 1
- Purine metabolism (De novo): 1, 2
- IMP Biosynthesis: 1, 1
- beta-Alanine metabolism: 1, 0
- Alternate Carbon and Nitrogen source, Amines and Polyamines Metabolism: 1, 0
- Phenylacetyl-CoA pathway: 1, 0
- Valine, leucine and isoleucine degradation: 1, 0
- Fatty Acid Degradation: 1, 1
- Fatty acid activation: 1, 1
- Iron uptake and metabolism: 1, 0
- Photosynthesis: 1, 1
- Glycine, serine and threonine metabolism: 1, 0
- One carbon pool by folate: 1, 1
- Glyoxylate and dicarboxylate metabolism: 1, 1
- Calvin cycle/Pentose phosphate pathway: 1, 1
- Glutathione metabolism: 1, 1
- Fatty acid elongation: 1, 4
- Laminarine Metabolism: 1, 1
- 1 2 Propanediol Catabolism: 1, 1
- Inositol Metabolism: 1, 1
- Nicotinate and nicotinamide metabolism: 1, 2
- Arabinogalactan biosynthesis: 1, 0
- ORN transport: 1, 2
- Folate biosynthesis: 1, 0
- Phenylalanine metabolism: 1, 1
- Propanoate metabolism: 1, 1
- Raffinose Metabolism: 1, 1
- Alternate Carbon source: 1, 0
- Alanine, aspartate and glutamate metabolism: 1, 0
- Lipopolysaccharide biosynthesis: 1, 1
- Cofactor and Prosthetic Group Metabolism: 1, 2
- Thiamine metabolism: 1, 1
- Tryptophan metabolism: 1, 2
- Aminosugar metabolism: 1, 1
- Transport, ABC system: 1, 1

Biomass reaction Biomass reaction: 0.000215957 10-Formyltetrahydrofolate + 52.4155 ATP + 0.254849 L-Glutamate + 47.0666 H2O + 0.00177318 Nicotinamide adenine dinucleotide + 0.000557809 Coenzyme A + 0.000432883 Nicotinamide adenine dinucleotide phosphate + 0.208303 GTP + 0.000215957 S-Adenosyl-L-methionine + 0.436303 L-Leucine + 0.233442 L-Aspartate + 0.000215957 Flavin adenine dinucleotide oxidized + 0.497466 L-Alanine + 0.00504062 Chloride + 0.000215957 Riboflavin + 0.254849 L-Glutamine + 0.0886878 L-Cysteine + 0.208977 L-Serine + 0.245675 L-Threonine + 0.0917461 L-Histidine + 0.000215957 Thiamine diphosphate + 0.129292 CTP + 0.0253397 DATP + 0.0261638 DGTP + 0.59329 Glycine + 0.148832 L-Methionine + 0.000215957 5,6,7,8-Tetrahydrofolate + 0.233442 L-Asparagine + 0.000215957 Pyridoxal 5'-phosphate + 0.286451 L-Arginine + 9.68419e-05 Menaquinol 8 + 0.214074 L-Proline + 0.332324 L-Lysine + 0.00650293 Fe2+ + 0.179414 L-Phenylalanine + 0.004201 Sulfate + 0.189029 Potassium + 0.281354 L-Isoleucine + 0.000686609 Cu2+ + 0.00504062 Calcium + 0.00840103 Magnesium + 0.000669178 Mn2+ + 9.68419e-05 Co2+ + 0.000330231 Zinc + 0.00756142 Fe3+ + 0.139553 UTP + 0.0261638 DCTP + 0.000215957 5,10-Methylenetetrahydrofolate + 0.0253397 DTTP + 0.0550478 L-Tryptophan + 0.409798 L-Valine + 0.133541 L-Tyrosine + 0.0968419 Undecaprenyl-diphospho-N-acetylmuramoyl-(N-acetylglucosamine)-L-ala-D-glu-meso-2,6-diaminopimeloyl-D-ala-D-ala => 52.2462 ADP + 52.242 Phosphate + 52.2462 H+ + 0.749462 Diphosphate + Biomass